One subsystem of Path2Models BMID000000141249, a genome-scale metabolic model of Riemerella anatipestifer (strain ATCC 11845 / DSM 15868 / JCM 9532 / NCTC 11014): 7 reactions and 5 genes.
The model assigns no subsystems; reactions are grouped by the KEGG pathway of their KEGG reaction, so a group may be only a fragment of its pathway. Arrows are two-way because the pipeline did not curate directions.

reaction | equation | compartment | EC | gene rule | PMID
ATP:thiamine-diphosphate phosphotransferase | Thiamin triphosphate + ADP <-> ATP + Thiamine diphosphate | intracellular | 2.7.4.15, 2.7.6.2 | RIEAN_RS08640 | -
ATP:thiamin-phosphate phosphotransferase | ATP + thiamine(1+) monophosphate(2-) <-> ADP + Thiamine diphosphate | intracellular | 2.7.4.16 | thiL | -
ATP:thiamine diphosphotransferase | H(+) + AMP + Thiamine diphosphate <-> ATP + Thiamine | intracellular | 2.7.6.2 | RIEAN_RS08640 | -
Thiamin diphosphate phosphohydrolase | H2O + Thiamine diphosphate <-> H(+) + thiamine(1+) monophosphate(2-) + phosphate | intracellular | 3.6.1.15 | thiL | -
2-methyl-4-amino-5-hydroxymethylpyrimidine-diphosphate:4-methyl-5-(2-phosphoethyl)-thiazole 2-methyl-4-aminopyridine-5-methenyltransferase | H(+) + 2-Methyl-4-amino-5-hydroxymethylpyrimidine diphosphate + 4-methyl-5-(2-phosphonatooxyethyl)thiazole(2-) <-> diphosphate(3-) + thiamine(1+) monophosphate(2-) | intracellular | 2.5.1.3 | RIEAN_RS02400 | -
Thiamin-triphosphate phosphohydrolase | Thiamin triphosphate + H2O <-> H(+) + Thiamine diphosphate + phosphate | intracellular | 3.6.1.28 | RIEAN_RS08640 | -
L-cysteine:[ThiI] sulfurtransferase | L-cysteine zwitterion + [Enzyme]-cysteine <-> L-alanine zwitterion + [Enzyme]-S-sulfanylcysteine | intracellular | 2.8.1.7 | RIEAN_RS02370 or RIEAN_RS06985 | -

Subsystem: Thiamine metabolism